A KEGG organism pathway
Organism: Brucella canis RM6/66 (Prokaryotes > Bacteria > Alphaproteobacteria > Brucella)
Genes are placed on KEGG's reference pathway by orthology. The organism may not use every step.

[Reactions]
* Geranylgeranyl diphosphate => Prephytoene diphosphate. 2 Geranylgeranyl diphosphate <=> Diphosphate + Prephytoene diphosphate (R02065, EC 2.5.1.32). Catalysed by 15-cis-phytoene synthase: DK60_951.
* Prephytoene diphosphate => 15-cis-Phytoene. Prephytoene diphosphate <=> Diphosphate + 15-cis-Phytoene (R04218, EC 2.5.1.32). Catalysed by 15-cis-phytoene synthase: DK60_951.
* Prephytoene diphosphate => 15-cis-Phytoene. Prephytoene diphosphate <=> all-trans-Phytoene + Diphosphate (R07270, EC 2.5.1.32). Catalysed by 15-cis-phytoene synthase: DK60_951.

This pathway is Carotenoid biosynthesis - Brucella canis RM6/66.
KEGG pathway bcar00906
Class: Metabolism > Metabolism of terpenoids and polyketides
